One subsystem of 355276.3 (emmamglass/PATHGENN), a genome-scale metabolic model of Leptospira borgpetersenii serovar Hardjo-bovis str. L550: 18 reactions and 27 genes.
The model file names no subsystems; reactions are grouped by the subsystem or pathway that their identifiers have in BiGG, VMH, KEGG or MetaCyc, so a group may be only a fragment of its pathway.
The model names genes by KEGG entries, such as npu:Npun_R3683. These are probably homologs, not this organism's own genes.

- Caffeoyl-CoA + S-Adenosyl-L-methionine <-> Feruloyl-CoA + S-Adenosyl-homocysteine + H+ in the cytosol. Caffeoyl-CoA O-methyltransferase (EC 2.1.1.104), encoded by npu:Npun_R3683 or chrs:EAG08_13690.
- (3S)-3-Hydroxyadipyl-CoA <-> 5-Carboxy-2-pentenoyl-CoA + H2O in the cytosol. 2,3-Dehydroadipyl-Coa Hydratase (EC 4.2.1.17), encoded by lbj:LBJ_2508 or lie:LIF_A2931 or lbj:LBJ_0289 or lwl:FHG68_12360.
- (5Z)-7-carboxy-3-oxohept-5-enoyl-CoA + CoA <-> Acetyl-CoA + 5-Carboxy-2-pentenoyl-CoA in the cytosol. 3-oxo-5,6-dehydrosuberyl-CoA thiolase (EC 2.3.1.16), encoded by aalg:AREALGSMS7_02917 or lbj:LBJ_2211.
- Acetyl-CoA + Succinyl-CoA <-> 3-Oxoadipyl-CoA + CoA in the cytosol. Succinyl-CoA:acetyl-CoA C-acyltransferase (EC 2.3.1.-, 2.3.1.16, 2.3.1.174), encoded by lmay:DPV73_04530 or lbj:LBJ_1020.
- NAD + CoA + Acetaldehyde <-> NADH + Acetyl-CoA + H+ in the cytosol. Acetaldehyde Dehydrogenase (Acetylating) (EC 1.2.1.10), encoded by npu:Npun_F2137.
- Phenylpyruvate + L-Glutamate <-> L-Phenylalanine + 2-Oxoglutarate in the cytosol. Phenylalanine Transaminase (EC 2.6.1.1, 2.6.1.5, 2.6.1.57), encoded by arca:HC352_07250 or gim:F1728_26440 or lbj:LBJ_1882 or pmut:DPM13_18890 or lbj:LBJ_2219.
- (E)-Cinnamate + NADH + O2 + H+ -> cis-3-(3-Carboxyethenyl)-3,5-cyclohexadiene-1,2-diol + NAD in the cytosol. trans-Cinnamate,NADH:oxygen oxidoreductase (2,3-hydroxylating) (EC 1.14.12.19), encoded by lbl:LBL_0668.
- Phenethylamine + H2O + O2 -> alpha-Tolualdehyde + NH3 + H2O2 in the cytosol. Aminephen-Rxn.P (EC 1.4.3.21, 1.4.3.4, 1.4.3.6), encoded by cthe:Chro_2389 or pgs:CPT03_09920.
- Hippurate + H2O <-> Glycine + Benzoate in the cytosol. N-Benzoylglycine amidohydrolase (EC 3.5.1.32), encoded by rht:NT26_3618.
- 2-Phenylacetamide + H2O + H+ <-> PACT + NH3 in the cytosol. 2-phenylacetamide amidohydrolase (EC 3.5.1.4), encoded by lagg:B0E33_10030.
- ATP + CoA + PACT -> PPi + AMP + 2 H+ + Phenylacetyl-CoA in the cytosol. Phenylacetate-Coa Ligase (EC 6.2.1.30), encoded by dwd:DSCW_47150.
- Phenylacetyl-CoA + NADPH + O2 + H+ -> 2-(1,2-Epoxy-1,2-dihydrophenyl)acetyl-CoA + H2O + NADP in the cytosol. Phenylacetyl-Coa:Oxygen Oxidoreductase (1,2-Epoxidizing) (EC 1.14.13.149), encoded by bagr:BA6348_06555 or samy:DB32_005349.
- H2O + Phenylacetyl-CoA -> 2-phenylacetate + CoA + H+ in the cytosol. R09840 (EC 3.1.2.-), encoded by meth:MBMB1_0747.
- H2O + 2 Chinone + Phenylacetyl-CoA <-> Phenylglyoxylyl-CoA + 2 Quinol in the cytosol. phenylacetyl-CoA:quinone oxidoreductase (EC 1.17.5.1), encoded by doe:DENOEST_1290.
- H2O + Phenylglyoxylyl-CoA -> Benzoylformate + CoA + H+ in the cytosol. phenylglyoxylyl-CoA hydrolase (EC 3.1.2.25), encoded by doe:DENOEST_1290.
- 2-Oxepin-2(3H)-ylideneacetyl-CoA -> 2-(1,2-Epoxy-1,2-dihydrophenyl)acetyl-CoA in the cytosol. 2-(1,2-Epoxy-1,2-Dihydrophenyl)Acetyl-Coa Isomerase (EC 5.3.3.18), encoded by aalg:AREALGSMS7_02917 or lbj:LBJ_2211.
- NADH + H+ + (E)-Cinnamate <-> Phenylpropanoate + NAD in the cytosol. Phenylpropanoate:NAD+ delta2-oxidoreductase (EC 1.3.1.31), encoded by cbe:Cbei_1927.
- Phenylpropanoate + NADH + O2 + H+ -> cis-3-(3-carboxyethyl)-3,5-cyclohexadiene-1,2-diol + NAD in the cytosol. 3-phenylpropanoate,NADH:oxygen oxidoreductase (2,3-hydroxylating) (EC 1.14.12.19), encoded by lbl:LBL_0668.

Subsystem: Phenylalanine metabolism